# Nucleotide metabolism - Serratia plymuthica 4Rx13
KEGG pathway srl01232
Organism: Serratia plymuthica 4Rx13 (Prokaryotes > Bacteria > Enterobacteria > Serratia)
Derived from the reference map by orthology, which does not show that the pathway is active here.
Class: Pathway map

[Deoxyribonucleotide biosynthesis, ADP/GDP/CDP/UDP => dATP/dGTP/dCTP/dUTP (module M00053, complete in this genome)]
1. ADP => dADP. dADP + Thioredoxin disulfide + H2O <=> Thioredoxin + ADP (R02017, EC 1.17.4.1). Catalysed by ribonucleoside-diphosphate reductase alpha chain: nrdA (SOD_c31880), nrdE2 (SOD_c36930); ribonucleoside-diphosphate reductase beta chain: nrdB (SOD_c31890), nrdF (SOD_c36940).
2. dADP <=> dATP. ATP + dADP <=> ADP + dATP (R01137, EC 2.7.4.6). Catalysed by nucleoside-diphosphate kinase: ndk (SOD_c35470).
3. New starting compound: GDP => dGDP. dGDP + Thioredoxin disulfide + H2O <=> GDP + Thioredoxin (R02019, EC 1.17.4.1). Catalysed by ribonucleoside-diphosphate reductase alpha chain: nrdA, nrdE2; ribonucleoside-diphosphate reductase beta chain: nrdB, nrdF.
4. dGDP <=> dGTP. ATP + dGDP <=> ADP + dGTP (R01857, EC 2.7.4.6). Catalysed by nucleoside-diphosphate kinase: ndk.
5. New starting compound: CDP => dCDP. dCDP + Thioredoxin disulfide + H2O <=> Thioredoxin + CDP (R02024, EC 1.17.4.1). Catalysed by ribonucleoside-diphosphate reductase alpha chain: nrdA, nrdE2; ribonucleoside-diphosphate reductase beta chain: nrdB, nrdF.
6. dCDP <=> dCTP. ATP + dCDP <=> ADP + dCTP (R02326, EC 2.7.4.6). Catalysed by nucleoside-diphosphate kinase: ndk.
7. New starting compound: UDP <=> dUDP. dUDP + Thioredoxin disulfide + H2O <=> Thioredoxin + UDP (R02018, EC 1.17.4.1). Catalysed by ribonucleoside-diphosphate reductase alpha chain: nrdA, nrdE2; ribonucleoside-diphosphate reductase beta chain: nrdB, nrdF.
8. dUDP <=> dUTP. ATP + dUDP <=> ADP + dUTP (R02331, EC 2.7.4.6). Catalysed by nucleoside-diphosphate kinase: ndk.

[Pyrimidine deoxyribonucleotide biosynthesis, UDP => dTTP (module M00938, complete in this genome)]
1. UDP <=> dUDP. Reaction R02018 (nrdA, nrdE2, nrdB, nrdF), as in step 7 of module M00053.
2. dUDP <=> dUTP. Reaction R02331 (ndk), as in step 8 of module M00053.
3. dUTP => dUMP. dUTP + H2O <=> dUMP + Diphosphate (R02100, EC 3.6.1.23). Catalysed by dUTP diphosphatase: dut (SOD_c46560).
4. dUMP => dTMP. dUMP + 5,10-Methylenetetrahydrofolate <=> Dihydrofolate + dTMP (R02101, EC 2.1.1.45). Catalysed by thymidylate synthase: thyA (SOD_c37870).
5. dTMP => dTDP. ATP + dTMP <=> ADP + dTDP (R02094, EC 2.7.4.9). Catalysed by dTMP kinase: tmk (SOD_c17390).
6. dTDP <=> dTTP. ATP + dTDP <=> ADP + dTTP (R02093, EC 2.7.4.6). Catalysed by nucleoside-diphosphate kinase: ndk.

[Guanine ribonucleotide biosynthesis, IMP => GDP,GTP (module M00050, complete in this genome)]
1. IMP => Xanthosine 5'-phosphate. IMP + NAD+ + H2O <=> Xanthosine 5'-phosphate + NADH + H+ (R01130, EC 1.1.1.205). Catalysed by IMP dehydrogenase: guaB (SOD_c35300).
2. Xanthosine 5'-phosphate => GMP. ATP + Xanthosine 5'-phosphate + Ammonia <=> AMP + Diphosphate + GMP (R01230, EC 6.3.5.2). Catalysed by GMP synthase (glutamine-hydrolysing): yfeJ (SOD_c24290), guaA (SOD_c35290), SOD_c41210. Alternatively: ATP + Xanthosine 5'-phosphate + L-Glutamine + H2O <=> AMP + Diphosphate + GMP + L-Glutamate (R01231, EC 6.3.5.2). Catalysed by GMP synthase (glutamine-hydrolysing): yfeJ, guaA, SOD_c41210.
3. GMP <=> GDP. ATP + GMP <=> ADP + GDP (R00332, EC 2.7.4.8). Catalysed by guanylate kinase: gmk (SOD_c46670).
4. GDP <=> GTP. ATP + GDP <=> ADP + GTP (R00330, EC 2.7.4.6). Catalysed by nucleoside-diphosphate kinase: ndk.

[Pyrimidine ribonucleotide biosynthesis, UMP => UDP/UTP,CDP/CTP (module M00052, complete in this genome)]
1. UMP <=> UDP. ATP + UMP <=> ADP + UDP (R00158, EC 2.7.4.22). Catalysed by uridylate kinase: pyrH (SOD_c37530).
2. UDP <=> UTP. ATP + UDP <=> ADP + UTP (R00156, EC 2.7.4.6). Catalysed by nucleoside-diphosphate kinase: ndk.
3. UTP => CTP. ATP + UTP + Ammonia <=> ADP + Orthophosphate + CTP (R00571, EC 6.3.4.2). Catalysed by CTP synthase: pyrG1 (SOD_c06680). Alternatively: ATP + UTP + L-Glutamine + H2O <=> ADP + Orthophosphate + CTP + L-Glutamate (R00573, EC 6.3.4.2). Catalysed by CTP synthase: pyrG1.
4. CTP <=> CDP. ATP + CDP <=> ADP + CTP (R00570, EC 2.7.4.6). Catalysed by nucleoside-diphosphate kinase: ndk.

[Adenine ribonucleotide degradation, AMP => Urate (module M00958, complete in this genome)]
1. AMP => IMP. Reaction R00181. No gene is listed for this step.
2. IMP => Inosine. IMP + H2O <=> Inosine + Orthophosphate (R01126, EC 3.1.3.5, 3.1.3.-). Catalysed by 5'-nucleotidase: nagD (SOD_c10950); 5'/3'-nucleotidase: surE (SOD_c06920); 5'-nucleotidase / UDP-sugar diphosphatase: ushA (SOD_c09790); GMP/IMP 5'-nucleotidase: yrfG (SOD_c44130).
3. From the substrate of step 1: AMP => Adenosine. AMP + H2O <=> Adenosine + Orthophosphate (R00183, EC 3.1.3.5). Catalysed by 5'-nucleotidase: nagD; 5'/3'-nucleotidase: surE; 5'-nucleotidase / UDP-sugar diphosphatase: ushA.
4. Adenosine => Inosine. Adenosine + H2O <=> Inosine + Ammonia (R01560, EC 3.5.4.4). Catalysed by adenosine deaminase: add (SOD_c20810); purine-nucleoside/S-methyl-5'-thioadenosine phosphorylase / adenosine deaminase: yfiH1 (SOD_c07360).
5. Inosine <=> Hypoxanthine. Inosine + Orthophosphate <=> Hypoxanthine + alpha-D-Ribose 1-phosphate (R01863, EC 2.4.2.1). Catalysed by purine-nucleoside phosphorylase: deoD (SOD_c05340); purine-nucleoside/S-methyl-5'-thioadenosine phosphorylase / adenosine deaminase: yfiH1; purine/pyrimidine-nucleoside phosphorylase: SOD_c08770.
6. Hypoxanthine => Xanthine. Hypoxanthine + NAD+ + H2O <=> Xanthine + NADH + H+ (R01768, EC 1.17.1.4). Catalysed by xanthine dehydrogenase small subunit: xdhB (SOD_c21280); xanthine dehydrogenase large subunit: xdhA1 (SOD_c21290).
7. Xanthine => Urate. Xanthine + NAD+ + H2O <=> Urate + NADH + H+ (R02103, EC 1.17.1.4). Catalysed by xanthine dehydrogenase small subunit: xdhB; xanthine dehydrogenase large subunit: xdhA1.

[Adenine ribonucleotide biosynthesis, IMP => ADP,ATP (module M00049, complete in this genome)]
1. IMP => N6-(1,2-Dicarboxyethyl)-AMP. GTP + IMP + L-Aspartate <=> GDP + Orthophosphate + N6-(1,2-Dicarboxyethyl)-AMP (R01135, EC 6.3.4.4). Catalysed by adenylosuccinate synthase: purA (SOD_c03090).
2. N6-(1,2-Dicarboxyethyl)-AMP => AMP. N6-(1,2-Dicarboxyethyl)-AMP <=> Fumarate + AMP (R01083, EC 4.3.2.2). Catalysed by adenylosuccinate lyase: purB (SOD_c18520).
3. AMP <=> ADP. ATP + AMP <=> 2 ADP (R00127, EC 2.7.4.3). Catalysed by adenylate kinase: adk (SOD_c09740).
4. ADP <=> ATP. ATP + NDP <=> ADP + Nucleoside triphosphate (R00331, EC 2.7.4.6). Catalysed by nucleoside-diphosphate kinase: ndk.

[Guanine ribonucleotide degradation, GMP => Urate (module M00959, complete in this genome)]
1. GMP => Guanosine. GMP + H2O <=> Guanosine + Orthophosphate (R01227, EC 3.1.3.5, 3.1.3.-). Catalysed by 5'-nucleotidase: nagD; 5'/3'-nucleotidase: surE; 5'-nucleotidase / UDP-sugar diphosphatase: ushA; GMP/IMP 5'-nucleotidase: yrfG.
2. Guanosine <=> Guanine. Guanosine + Orthophosphate <=> Guanine + alpha-D-Ribose 1-phosphate (R02147, EC 2.4.2.1). Catalysed by purine-nucleoside phosphorylase: deoD; purine-nucleoside/S-methyl-5'-thioadenosine phosphorylase / adenosine deaminase: yfiH1; purine/pyrimidine-nucleoside phosphorylase: SOD_c08770.
3. Guanine => Xanthine. Guanine + H2O <=> Xanthine + Ammonia (R01676, EC 3.5.4.3). Catalysed by guanine deaminase: guaD (SOD_c21270).
4. Xanthine => Urate. Reaction R02103 (xdhB, xdhA1), as in step 7 of module M00958.

[Further reactions]
AMP => Adenine. AMP + H2O <=> Adenine + D-Ribose 5-phosphate (R00182, EC 3.2.2.4). Catalysed by AMP nucleosidase: amn (SOD_c29480); pyrimidine/purine-5'-nucleotide nucleosidase: ygdH (SOD_c37660).
Adenine <=> AMP. AMP + Diphosphate <=> Adenine + 5-Phospho-alpha-D-ribose 1-diphosphate (R00190, EC 2.4.2.7). Catalysed by adenine phosphoribosyltransferase: apt (SOD_c09690).
Hypoxanthine => IMP. IMP + Diphosphate <=> Hypoxanthine + 5-Phospho-alpha-D-ribose 1-diphosphate (R01132, EC 2.4.2.8). Catalysed by hypoxanthine phosphoribosyltransferase: hpt (SOD_c39510).
GMP => IMP. IMP + Ammonia + NADP+ <=> GMP + NADPH + H+ (R01134, EC 1.7.1.7). Catalysed by GMP reductase: guaC (SOD_c06410).
dGTP => Deoxyguanosine. dGTP + H2O <=> Deoxyguanosine + Triphosphate (R01856, EC 3.1.5.1). Catalysed by dGTPase: dgt1 (SOD_c06540).
dGMP => Deoxyguanosine. dGMP + H2O <=> Deoxyguanosine + Orthophosphate (R01968, EC 3.1.3.5, 3.1.3.89). Catalysed by 5'-nucleotidase: nagD; 5'/3'-nucleotidase: surE; 5'-deoxynucleotidase: SOD_c32270; 5'-nucleotidase / UDP-sugar diphosphatase: ushA.
Deoxyguanosine <=> Guanine. Deoxyguanosine + Orthophosphate <=> Guanine + 2-Deoxy-D-ribose 1-phosphate (R01969, EC 2.4.2.1). Catalysed by purine-nucleoside phosphorylase: deoD.
Guanine => GMP. GMP + Diphosphate <=> Guanine + 5-Phospho-alpha-D-ribose 1-diphosphate (R01229, EC 2.4.2.22, 2.4.2.8). Catalysed by hypoxanthine phosphoribosyltransferase: hpt; xanthine phosphoribosyltransferase: gpt (SOD_c08180).
dGMP <=> dGDP. ATP + dGMP <=> ADP + dGDP (R02090, EC 2.7.4.8). Catalysed by guanylate kinase: gmk.
CMP => Cytosine. CMP + H2O <=> Cytosine + D-Ribose 5-phosphate (R00510, EC 3.2.2.10). Catalysed by pyrimidine/purine-5'-nucleotide nucleosidase: ygdH.
Cytosine => Uracil. Cytosine + H2O <=> Uracil + Ammonia (R00974, EC 3.5.4.1). Catalysed by cytosine/creatinine deaminase: codA1 (SOD_c30640), codA (SOD_c43940).
Uracil => UMP. UMP + Diphosphate <=> Uracil + 5-Phospho-alpha-D-ribose 1-diphosphate (R00966, EC 2.4.2.9). Catalysed by uracil phosphoribosyltransferase: upp (SOD_c34520).
UMP => Uridine. UMP + H2O <=> Uridine + Orthophosphate (R00963, EC 3.1.3.5). Catalysed by 5'-nucleotidase: nagD; 5'/3'-nucleotidase: surE; 5'-nucleotidase / UDP-sugar diphosphatase: ushA.
Uridine => UMP. ATP + Uridine <=> ADP + UMP (R00964, EC 2.7.1.48). Catalysed by uridine kinase: udk (SOD_c14450).
UMP => Uracil. UMP + H2O <=> Uracil + D-Ribose 5-phosphate (R12955, EC 3.2.2.10). Catalysed by pyrimidine/purine-5'-nucleotide nucleosidase: ygdH.
Uridine => UMP. GTP + Uridine <=> GDP + UMP (R00968, EC 2.7.1.48). Catalysed by uridine kinase: udk.
Uridine => Uracil. Uridine + H2O <=> Uracil + D-Ribose (R01080, EC 3.2.2.3). Catalysed by pyrimidine-specific ribonucleoside hydrolase: rihA (SOD_c10760); inosine/uridine nucleosidase: rihB1 (SOD_c42040).
Uridine <=> Uracil. Uridine + Orthophosphate <=> Uracil + alpha-D-Ribose 1-phosphate (R01876, EC 2.4.2.2, 2.4.2.3). Catalysed by uridine phosphorylase: udp (SOD_c01960); purine/pyrimidine-nucleoside phosphorylase: SOD_c08770.
CMP => Cytidine. CMP + H2O <=> Cytidine + Orthophosphate (R00511, EC 3.1.3.5). Catalysed by 5'-nucleotidase: nagD; 5'/3'-nucleotidase: surE; 5'-nucleotidase / UDP-sugar diphosphatase: ushA.
Cytidine => CMP. ATP + Cytidine <=> ADP + CMP (R00513, EC 2.7.1.48). Catalysed by uridine kinase: udk.
CMP <=> CDP. ATP + CMP <=> ADP + CDP (R00512, EC 2.7.4.25). Catalysed by CMP/dCMP kinase: cmk (SOD_c15740).
Cytidine => CMP. GTP + Cytidine <=> GDP + CMP (R00517, EC 2.7.1.48). Catalysed by uridine kinase: udk.
Cytidine => Uridine. Cytidine + H2O <=> Uridine + Ammonia (R01878, EC 3.5.4.5). Catalysed by cytidine deaminase: cdd (SOD_c14370).
Cytidine => Cytosine. Cytidine + H2O <=> Cytosine + D-Ribose (R02137, EC 3.2.2.8). Catalysed by pyrimidine-specific ribonucleoside hydrolase: rihA.
Cytidine <=> Cytosine. Cytidine + Orthophosphate <=> Cytosine + alpha-D-Ribose 1-phosphate (R02296, EC 2.4.2.2). Catalysed by purine/pyrimidine-nucleoside phosphorylase: SOD_c08770.
dCTP => dCMP. dCTP + H2O <=> dCMP + Diphosphate (R01668, EC 3.6.1.65). Catalysed by (d)CTP diphosphatase: nudG (SOD_c25580).
dUMP => dUDP. ATP + dUMP <=> ADP + dUDP (R02098, EC 2.7.4.9). Catalysed by dTMP kinase: tmk.
dUMP => Deoxyuridine. dUMP + H2O <=> Deoxyuridine + Orthophosphate (R02102, EC 3.1.3.5, 3.1.3.89). Catalysed by 5'-nucleotidase: nagD; 5'/3'-nucleotidase: surE; 5'-deoxynucleotidase: SOD_c32270; 5'-nucleotidase / UDP-sugar diphosphatase: ushA.
Deoxyuridine => dUMP. ATP + Deoxyuridine <=> ADP + dUMP (R02099, EC 2.7.1.21). Catalysed by thymidine kinase: tdk (SOD_c25460).
dCMP => Deoxycytidine. dCMP + H2O <=> Deoxycytidine + Orthophosphate (R01664, EC 3.1.3.5, 3.1.3.89). Catalysed by 5'-nucleotidase: nagD; 5'/3'-nucleotidase: surE; 5'-deoxynucleotidase: SOD_c32270; 5'-nucleotidase / UDP-sugar diphosphatase: ushA.
dCMP <=> dCDP. ATP + dCMP <=> ADP + dCDP (R01665, EC 2.7.4.25). Catalysed by CMP/dCMP kinase: cmk.
Deoxycytidine => Deoxyuridine. Deoxycytidine + H2O <=> Deoxyuridine + Ammonia (R02485, EC 3.5.4.5). Catalysed by cytidine deaminase: cdd.
dCTP => dUTP. dCTP + H2O <=> dUTP + Ammonia (R02325, EC 3.5.4.13). Catalysed by dCTP deaminase: dcd (SOD_c14460).
dTMP => Thymidine. dTMP + H2O <=> Thymidine + Orthophosphate (R01569, EC 3.1.3.5, 3.1.3.89). Catalysed by 5'-nucleotidase: nagD; 5'/3'-nucleotidase: surE; 5'-deoxynucleotidase: SOD_c32270; 5'-nucleotidase / UDP-sugar diphosphatase: ushA.
Thymidine => dTMP. ATP + Thymidine <=> ADP + dTMP (R01567, EC 2.7.1.21). Catalysed by thymidine kinase: tdk.
dTMP => Thymine. dTMP + H2O <=> Thymine + 2-Deoxy-D-ribose 1-phosphate (R12956, EC 3.2.2.10). Catalysed by pyrimidine/purine-5'-nucleotide nucleosidase: ygdH.
Thymidine <=> Thymine. Thymidine + Orthophosphate <=> Thymine + 2-Deoxy-D-ribose 1-phosphate (R01570, EC 2.4.2.2, 2.4.2.4). Catalysed by thymidine phosphorylase: deoA (SOD_c05320); purine/pyrimidine-nucleoside phosphorylase: SOD_c08770.
dTTP => dTMP. dTTP + H2O <=> dTMP + Diphosphate (R11323, EC 3.6.1.9, 3.6.1.-). Catalysed by nucleoside triphosphate diphosphatase: mazG (SOD_c06670); nucleoside triphosphate pyrophosphatase: SOD_c42110.
Inosine <=> IMP. ATP + Inosine <=> ADP + IMP (R01131, EC 2.7.1.73). Catalysed by inosine kinase: gsk (SOD_c09760).
Inosine => Hypoxanthine. Inosine + H2O <=> Hypoxanthine + D-Ribose (R01770, EC 3.2.2.2). Catalysed by inosine/uridine nucleosidase: rihB1.
Adenosine <=> Adenine. Adenosine + Orthophosphate <=> Adenine + alpha-D-Ribose 1-phosphate (R01561, EC 2.4.2.1). Catalysed by purine-nucleoside phosphorylase: deoD; purine-nucleoside/S-methyl-5'-thioadenosine phosphorylase / adenosine deaminase: yfiH1; purine/pyrimidine-nucleoside phosphorylase: SOD_c08770.
Xanthine => Xanthosine 5'-phosphate. Xanthosine 5'-phosphate + Diphosphate <=> Xanthine + 5-Phospho-alpha-D-ribose 1-diphosphate (R02142, EC 2.4.2.22, 2.4.2.8). Catalysed by hypoxanthine phosphoribosyltransferase: hpt; xanthine phosphoribosyltransferase: gpt.
Xanthosine 5'-phosphate => Xanthosine. Xanthosine 5'-phosphate + H2O <=> Xanthosine + Orthophosphate (R02719, EC 3.1.3.5). Catalysed by 5'-nucleotidase: nagD; 5'/3'-nucleotidase: surE; 5'-nucleotidase / UDP-sugar diphosphatase: ushA.
Xanthosine <=> Xanthine. Xanthosine + Orthophosphate <=> Xanthine + alpha-D-Ribose 1-phosphate (R02297, EC 2.4.2.1). Catalysed by purine-nucleoside phosphorylase: deoD; purine/pyrimidine-nucleoside phosphorylase: SOD_c08770.
ATP => AMP. ATP + H2O <=> AMP + Diphosphate (R00087, EC 3.6.1.9). Catalysed by nucleoside triphosphate diphosphatase: mazG.
ATP => dATP. ATP + Formate <=> dATP + CO2 + H2O (R11634, EC 1.1.98.6). Catalysed by ribonucleoside-triphosphate reductase (formate): nrdD (SOD_c04060).
GTP => GMP. GTP + H2O <=> GMP + Diphosphate (R00426, EC 3.6.1.9). Catalysed by nucleoside triphosphate diphosphatase: mazG.
GTP => dGTP. GTP + Formate <=> dGTP + CO2 + H2O (R11633, EC 1.1.98.6). Catalysed by ribonucleoside-triphosphate reductase (formate): nrdD.
UTP => UMP. UTP + H2O <=> UMP + Diphosphate (R00662, EC 3.6.1.9, 3.6.1.-). Catalysed by nucleoside triphosphate diphosphatase: mazG; nucleoside triphosphate pyrophosphatase: SOD_c42110; UTP pyrophosphatase: ygjP (SOD_c41190).
UTP => dUTP. UTP + Formate <=> dUTP + CO2 + H2O (R11635, EC 1.1.98.6). Catalysed by ribonucleoside-triphosphate reductase (formate): nrdD.
CTP => CMP. CTP + H2O <=> CMP + Diphosphate (R00515, EC 3.6.1.65, 3.6.1.9, 3.6.1.-). Catalysed by nucleoside triphosphate diphosphatase: mazG; nucleoside triphosphate pyrophosphatase: SOD_c42110; (d)CTP diphosphatase: nudG.
CTP => dCTP. CTP + Formate <=> dCTP + CO2 + H2O (R11636, EC 1.1.98.6). Catalysed by ribonucleoside-triphosphate reductase (formate): nrdD.
Guanosine <=> GMP. ATP + Guanosine <=> ADP + GMP (R01228, EC 2.7.1.73). Catalysed by inosine kinase: gsk.
XTP => Xanthosine 5'-phosphate. XTP + H2O <=> Xanthosine 5'-phosphate + Diphosphate (R02720, EC 3.6.1.66). Catalysed by XTP/dITP diphosphohydrolase: SOD_c39840.
dIDP <=> dITP. ATP + dIDP <=> ADP + dITP (R03530, EC 2.7.4.6). Catalysed by nucleoside-diphosphate kinase: ndk.
dITP => 2'-Deoxyinosine 5'-phosphate. dITP + H2O <=> 2'-Deoxyinosine 5'-phosphate + Diphosphate (R03531, EC 3.6.1.66). Catalysed by XTP/dITP diphosphohydrolase: SOD_c39840.
2'-Deoxyinosine 5'-phosphate => Deoxyinosine. 2'-Deoxyinosine 5'-phosphate + H2O <=> Deoxyinosine + Orthophosphate (R12958, EC 3.1.3.5, 3.1.3.89). Catalysed by 5'-nucleotidase: nagD; 5'/3'-nucleotidase: surE; 5'-deoxynucleotidase: SOD_c32270; 5'-nucleotidase / UDP-sugar diphosphatase: ushA.
Deoxyinosine <=> Hypoxanthine. Deoxyinosine + Orthophosphate <=> Hypoxanthine + 2-Deoxy-D-ribose 1-phosphate (R02748, EC 2.4.2.1). Catalysed by purine-nucleoside phosphorylase: deoD.
XTP => XDP. XTP + H2O <=> XDP + Orthophosphate (R12589, EC 3.6.1.73). Catalysed by inosine/xanthosine triphosphatase: SOD_c05500.
ITP => IDP. ITP + H2O <=> IDP + Orthophosphate (R00719, EC 3.6.1.73). Catalysed by inosine/xanthosine triphosphatase: SOD_c05500.
IDP <=> ITP. ATP + IDP <=> ADP + ITP (R00722, EC 2.7.4.6). Catalysed by nucleoside-diphosphate kinase: ndk.
dAMP <=> dADP. ATP + dAMP <=> ADP + dADP (R01547, EC 2.7.4.3). Catalysed by adenylate kinase: adk.
dAMP => Deoxyadenosine. dAMP + H2O <=> Deoxyadenosine + Orthophosphate (R02088, EC 3.1.3.5, 3.1.3.89). Catalysed by 5'-nucleotidase: nagD; 5'/3'-nucleotidase: surE; 5'-deoxynucleotidase: SOD_c32270; 5'-nucleotidase / UDP-sugar diphosphatase: ushA.
Deoxyadenosine => Deoxyinosine. Deoxyadenosine + H2O <=> Deoxyinosine + Ammonia (R02556, EC 3.5.4.4). Catalysed by adenosine deaminase: add.
Deoxyadenosine <=> Adenine. Deoxyadenosine + Orthophosphate <=> Adenine + 2-Deoxy-D-ribose 1-phosphate (R02557, EC 2.4.2.1). Catalysed by purine-nucleoside phosphorylase: deoD.

[Modules complete in this genome]
Adenine ribonucleotide biosynthesis, IMP => ADP,ATP (M00049)
Guanine ribonucleotide biosynthesis, IMP => GDP,GTP (M00050)
Pyrimidine ribonucleotide biosynthesis, UMP => UDP/UTP,CDP/CTP (M00052)
Deoxyribonucleotide biosynthesis, ADP/GDP/CDP/UDP => dATP/dGTP/dCTP/dUTP (M00053)
Pyrimidine deoxyribonucleotide biosynthesis, UDP => dTTP (M00938)
Guanine ribonucleotide degradation, GMP => Urate (M00959)
Adenine ribonucleotide degradation, AMP => Urate (M00958)
